Leuconostoc citreum 1300 LCIT 132 3537 30873 (ModelSEED/AGORA2_models): Methionine and cysteine metabolism
Organism: Leuconostoc citreum
3 reactions and 3 genes.
The model file names no subsystems; reactions are grouped by the subsystem or pathway that their identifiers have in BiGG, VMH, KEGG or MetaCyc, so a group may be only a fragment of its pathway.

1. S-adenosylhomocysteine nucleosidase reversible (AHCYSNS_r), EC 3.2.2.9
   S-Adenosyl-L-homocysteine + H2O <=> Adenine + S-Ribosyl-L-homocysteine  (cytoplasm)
   Genes: ADC70_RS05695 and ADC70_RS05695

2. L-methionine-S-oxide reductase, reversible (METSOXR1r), EC 1.8.4.13, 1.8.4.14
   L-Methionine Sulfoxide + Reduced thioredoxin <=> H2O + L-methionine + Oxidized thioredoxin  (cytoplasm)
   Genes: ADC70_RS05165

3. O-succinylhomoserine lyase reversible (SHSL1r), EC 4.2.99.9
   L-cysteine + O-Succinyl-L-homoserine <=> L-cystathionine + H+ + Succinate  (cytoplasm)
   Genes: ADC70_RS04450